Folate Metabolism in an organism or community that the file does not name
Subsystem of SRR9205885.asm1 (Gibbons-Lab/2021_microbiome_course_data), a genome-scale metabolic model of an organism or community that the file does not name. It holds 18 reactions and 19 genes.
The model file names no subsystems; reactions are grouped by the subsystem or pathway that their identifiers have in BiGG, VMH, KEGG or MetaCyc, so a group may be only a fragment of its pathway.

- 2-Amino-4-hydroxy-6-(erythro-1,2,3-trihydroxypropyl)dihydropteridine triphosphate + 3 H2O => Dihydroneopterin + 2 H+ + 3 Phosphate in the cytosol. Alkaline phosphatase  Dihydroneopterin (EC 3.1.3.1), encoded by k141_47_351.
- Folate + NADPH + H+ => 7,8-Dihydrofolate + NADP+ in the cytosol. Folate reductase (EC 1.5.1.3), encoded by k141_21_106.
- 5-Formiminotetrahydrofolate + 2 H+ => 5,10-Methenyltetrahydrofolate + Ammonium in the cytosol. Formimidoyltransferase cyclodeaminase reversible (EC 4.3.1.4), encoded by k141_11_66.
- H2O + 5,10-Methenyltetrahydrofolate <=> 10-Formyltetrahydrofolate + H+ in the cytosol. Methenyltetrahydrofolate cyclohydrolase (EC 1.5.1.15, 3.5.4.9), encoded by k141_11_68 or k141_54_345 or k141_74_140.
- 10-Formyltetrahydrofolate + H2O => Formate + H+ + 5,6,7,8-Tetrahydrofolate in the cytosol. Formyltetrahydrofolate deformylase (EC 3.5.1.10), encoded by k141_28_26.
- ATP + Formate + 5,6,7,8-Tetrahydrofolate => 10-Formyltetrahydrofolate + ADP + Phosphate in the cytosol. Formate-tetrahydrofolate ligase (EC 6.3.4.3), encoded by k141_54_345 or k141_74_140.
- Glycine + NAD+ + 5,6,7,8-Tetrahydrofolate => CO2 + 5,10-Methylenetetrahydrofolate + NADH + Ammonium in the cytosol. Glycine Cleavage System (EC 1.4.4.2, 1.8.1.4, 2.1.2.10), encoded by k141_5_80 or (k141_37_99 and k141_5_80 and k141_64_90 and k141_76_273).
- 5,10-Methylenetetrahydrofolate + NADP+ <=> 5,10-Methenyltetrahydrofolate + NADPH in the cytosol. Methylenetetrahydrofolate dehydrogenase (NADP) (EC 1.5.1.5), encoded by k141_54_345 or k141_74_140.
- H2O + 5,10-Methenyltetrahydrofolate => 10-Formyltetrahydrofolate + H+ in the cytosol. Methenyltetrahydrofolate cyclohydrolase (EC 1.5.1.15, 3.5.4.9), encoded by k141_74_140.
- H2O + 5,10-Methenyltetrahydrofolate => 5-Formyltetrahydrofolate + H+ in the cytosol. Tetrahydrofolate aminomethyltransferase (EC 2.1.2.10), encoded by k141_54_346.
- 5-Formyltetrahydrofolate + H+ => H2O + 5,10-Methenyltetrahydrofolate in the cytosol. Aminomethyltransferase (EC 2.1.2.10), encoded by k141_37_99.
- 5-Formyltetrahydrofolate + ATP => ADP + 5,10-Methenyltetrahydrofolate + Phosphate in the cytosol. 5 formethyltetrahydrofolate cyclo ligase (EC 6.3.3.2), encoded by k141_20_33.
- 5-Formyltetrahydrofolate + L-Glutamate => N-Formyl-L-glutamate + 5,6,7,8-Tetrahydrofolate in the cytosol. 5-Formyltetrahydrofolate (EC 2.1.2.5), encoded by k141_11_66.
- 5,10-Methylenetetrahydrofolate + NAD+ => 5,10-Methenyltetrahydrofolate + NADH in the cytosol. Methylenetetrahydrofolate dehydrogenase  NAD (EC 1.5.1.15), encoded by k141_33_5 or k141_74_140.
- 2 H+ + 5,10-Methylenetetrahydrofolate + NADH => 5-Methyltetrahydrofolate + NAD+ in the cytosol. 5,10-methylenetetrahydrofolate reductase (NADH) (EC 1.5.1.20), encoded by k141_29_6.
- 2 H+ + 5,10-Methylenetetrahydrofolate + NADPH => 5-Methyltetrahydrofolate + NADP+ in the cytosol. 5 10 methylenetetrahydrofolatereductase  NADPH (EC 1.5.1.20), encoded by k141_19_5 or k141_29_6.
- 2 Amino 4 hydroxy 6 hydroxymethyl 7 8 dihydropteridine + ATP => 2 Amino 4 hydroxy 6 hydroxymethyl 7 8 dihydropteridine diphosphate + AMP + H+ in the cytosol. 2-amino-4-hydroxy-6-hydroxymethyldihydropteridine diphosphokinase, encoded by k141_47_295 or k141_51_216 or k141_64_115.
- 2 Amino 4 hydroxy 6 hydroxymethyl 7 8 dihydropteridine diphosphate + 4-Aminobenzoate => Dihydropteroate + Diphosphate in the cytosol. Dihydropteroate synthase (EC 2.5.1.15), encoded by k141_47_295.

Genes: k141_47_351, k141_47_295, k141_21_106, k141_37_99, k141_11_66, k141_20_33, k141_28_26, k141_54_345, k141_74_140, k141_5_80, k141_64_90, k141_76_273, k141_51_216, k141_64_115, k141_11_68, k141_33_5, k141_29_6, k141_19_5, k141_54_346